One subsystem of Path2Models BMID000000141893, a genome-scale metabolic model of Arthrobacter phenanthrenivorans (strain DSM 18606 / JCM 16027 / LMG 23796 / Sphe3): 29 reactions and 54 genes.
The model assigns no subsystems; reactions are grouped by the KEGG pathway of their KEGG reaction, so a group may be only a fragment of its pathway. Arrows are two-way because the pipeline did not curate directions.

- H2O + D-glyceraldehyde 3-phosphate + L-tryptophan zwitterion <=> L-serine + (1S,2R)-1-C-(indol-3-yl)glycerol 3-phosphate(2-) in the intracellular. L-serine hydro-lyase [adding 1-C-(indol-3-yl)glycerol 3-phosphate; L-tryptophan and glyceraldehyde-3-phosphate-forming] (EC 4.2.1.20), encoded by Asphe3_16680 or Asphe3_16690 or MetaCyc_GJHZ_1664_MONOMER or MetaCyc_GJHZ_1665_MONOMER.
- indole + D-glyceraldehyde 3-phosphate <=> (1S,2R)-1-C-(indol-3-yl)glycerol 3-phosphate(2-) in the intracellular. (1S,2R)-1-C-(indol-3-yl)glycerol 3-phosphate D-glyceraldehyde-3-phosphate-lyase (EC 4.1.2.8, 4.2.1.20), encoded by Asphe3_16690 or MetaCyc_GJHZ_1664_MONOMER or MetaCyc_GJHZ_1665_MONOMER.
- H(+) + 1-(2-carboxylatophenylamino)-1-deoxy-D-ribulose 5-phosphate(3-) <=> CO(2) + H2O + (1S,2R)-1-C-(indol-3-yl)glycerol 3-phosphate(2-) in the intracellular. 1-(2-Carboxyphenylamino)-1-deoxy-D-ribulose-5-phosphate carboxy-lyase(cyclizing) (EC 4.1.1.48), encoded by Asphe3_16670 or MetaCyc_GJHZ_1663_MONOMER.
- H(+) + prephenate <=> CO(2) + H2O + keto-phenylpyruvate in the intracellular. prephenate hydro-lyase (decarboxylating; phenylpyruvate-forming) (EC 1.3.1.12, 4.2.1.51, 4.2.1.91), encoded by Asphe3_02720 or Asphe3_36580 or MetaCyc_GJHZ_272_MONOMER or MetaCyc_GJHZ_3648_MONOMER.
- H(+) + L-arogenate(1-) <=> CO(2) + H2O + L-phenylalanine in the intracellular. L-arogenate hydro-lyase (decarboxylating; L-phenylalanine-forming) (EC 4.2.1.51, 4.2.1.91), encoded by Asphe3_02720 or Asphe3_36580.
- prephenate + NAD(+) <=> NADH(2-) + CO(2) + 3-(4-hydroxyphenyl)pyruvate in the intracellular. Prephenate:NAD+ oxidoreductase(decarboxylating) (EC 1.3.1.12, 1.3.1.43, 1.3.1.52), encoded by Asphe3_15160 or MetaCyc_GJHZ_1513_MONOMER.
- 2-oxoglutarate + L-tyrosine zwitterion <=> 3-(4-hydroxyphenyl)pyruvate + L-glutamate in the intracellular. L-tyrosine:2-oxoglutarate aminotransferase (EC 2.6.1.1, 2.6.1.5, 2.6.1.57, 2.6.1.9), encoded by Asphe3_14100 or Asphe3_17060 or Asphe3_29580 or Asphe3_09970 or Asphe3_14530 or Asphe3_35460 or Asphe3_38520 or MetaCyc_GJHZ_3832_MONOMER.
- CO(2) + 3-(4-hydroxyphenyl)pyruvate + NADPH <=> NADP(+) + prephenate in the intracellular. Prephenate:NADP+ oxidoreductase(decarboxylating) (EC 1.3.1.13, 1.3.1.43), encoded by Asphe3_15160.
- H(+) + NADPH + 3-Dehydroshikimate <=> NADP(+) + shikimate in the intracellular. Shikimate:NADP+ 3-oxidoreductase (EC 1.1.1.25, 1.1.1.282), encoded by Asphe3_20150 or Asphe3_27330 or Asphe3_38880 or MetaCyc_GJHZ_2010_MONOMER or MetaCyc_GJHZ_2725_MONOMER or MetaCyc_GJHZ_3875_MONOMER.
- H(+) + 3-phosphoshikimate + ADP <=> ATP + shikimate in the intracellular. ATP:shikimate 3-phosphotransferase (EC 2.7.1.71), encoded by Asphe3_20130 or MetaCyc_GJHZ_2008_MONOMER.
- 3-Dehydroshikimate + pyrroloquinoline quinol(3-) <=> pyrroloquinoline quinone + shikimate in the intracellular. Shikimate:pyrroloquinoline-quinone 3-oxidoreductase (EC 1.1.5.8, 1.1.99.25), encoded by Asphe3_20150 or Asphe3_27330 or Asphe3_38880.
- H(+) + NADH(2-) + 3-Dehydroshikimate <=> shikimate + NAD(+) in the intracellular. shikimate:NAD+ 3-oxidoreductase (EC 1.1.1.-, 1.1.1.25, 1.1.1.282), encoded by Asphe3_20150 or Asphe3_27330 or Asphe3_38880.
- H2O + NAD(+) + L-phenylalanine <=> H(+) + NADH(2-) + NH4(+) + keto-phenylpyruvate in the intracellular. L-phenylalanine:NAD+ oxidoreductase (deaminating) (EC 1.4.1.20, 1.4.1.9), encoded by Asphe3_09970 or Asphe3_14100 or Asphe3_14530 or Asphe3_17060 or Asphe3_29580 or Asphe3_35460 or Asphe3_38520.
- H(+) + anthranilate + H2O + pyruvate <=> NH4(+) + chorismate(2-) in the intracellular. chorismate pyruvate-lyase (amino-accepting; anthranilate-forming) (EC 4.1.3.27), encoded by Asphe3_16640.
- chorismate(2-) + phosphate <=> 5-O-(1-carboxylatovinyl)-3-phosphonatoshikimate in the intracellular. 5-O-(1-Carboxyvinyl)-3-phosphoshikimate phosphate-lyase (chorismate-forming) (EC 4.2.3.5), encoded by Asphe3_20140 or MetaCyc_GJHZ_2009_MONOMER.
- 3-phosphoshikimate + phosphoenolpyruvate <=> 5-O-(1-carboxylatovinyl)-3-phosphonatoshikimate + phosphate in the intracellular. Phosphoenolpyruvate:3-phosphoshikimate 5-O-(1-carboxyvinyl)-transferase (EC 2.5.1.19), encoded by Asphe3_25160 or MetaCyc_GJHZ_2509_MONOMER.
- H(+) + anthranilate + pyruvate + L-glutamate <=> chorismate(2-) + L-glutamine zwitterion in the intracellular. Chorismate pyruvate-lyase (amino-accepting) (EC 4.1.3.27), encoded by Asphe3_16640 or MetaCyc_GJHZ_22_MONOMER or MetaCyc_GJHZ_1660_MONOMER.
- chorismate(2-) <=> prephenate in the intracellular. Chorismate pyruvatemutase (EC 5.4.99.5), encoded by Asphe3_25890 or MetaCyc_GJHZ_2047_MONOMER or MetaCyc_GJHZ_2582_MONOMER.
- H2O + dioxygen + L-phenylalanine <=> NH4(+) + keto-phenylpyruvate + hydrogen peroxide in the intracellular. L-Phenylalanine:oxygen oxidoreductase (deaminating) (EC 1.4.3.2), encoded by Asphe3_09970 or Asphe3_14100 or Asphe3_14530 or Asphe3_17060 or Asphe3_29580 or Asphe3_35460 or Asphe3_38520.
- H(+) + H2O + dioxygen + L-tyrosine zwitterion <=> H(+) + NH4(+) + 3-(4-hydroxyphenyl)pyruvate + hydrogen peroxide in the intracellular. L-Tyrosine:oxygen oxidoreductase (deaminating) (EC 1.4.3.2), encoded by Asphe3_09970 or Asphe3_14100 or Asphe3_14530 or Asphe3_17060 or Asphe3_29580 or Asphe3_35460 or Asphe3_38520.
- pyruvate + L-tyrosine zwitterion <=> 3-(4-hydroxyphenyl)pyruvate + L-alanine zwitterion in the intracellular. L-tyrosine:pyruvate aminotransferase (EC 2.6.1.58), encoded by Asphe3_09970 or Asphe3_14100 or Asphe3_14530 or Asphe3_17060 or Asphe3_29580 or Asphe3_35460 or Asphe3_38520.
- pyruvate + L-phenylalanine <=> keto-phenylpyruvate + L-alanine zwitterion in the intracellular. L-phenylalanine:pyruvate aminotransferase (EC 2.6.1.58), encoded by Asphe3_09970 or Asphe3_14100 or Asphe3_14530 or Asphe3_17060 or Asphe3_29580 or Asphe3_35460 or Asphe3_38520.
- 2-oxoglutarate + L-phenylalanine <=> keto-phenylpyruvate + L-glutamate in the intracellular. L-Phenylalanine:2-oxoglutarate aminotransferase (EC 2.6.1.1, 2.6.1.24, 2.6.1.42, 2.6.1.5, 2.6.1.57, 2.6.1.58, 2.6.1.60, 2.6.1.7, 2.6.1.9), encoded by Asphe3_09970 or Asphe3_14530 or Asphe3_35460 or Asphe3_38520 or Asphe3_14100 or Asphe3_17060 or Asphe3_29580 or MetaCyc_GJHZ_1701_MONOMER or MetaCyc_GJHZ_2834_MONOMER or MetaCyc_GJHZ_3890_MONOMER.
- H2O + L-tryptophan zwitterion <=> indole + L-serine in the intracellular. L-serine hydro-lyase (adding indole; L-tryptophan-forming) (EC 4.2.1.122, 4.2.1.20), encoded by Asphe3_16680 or Asphe3_16690 or MetaCyc_GJHZ_1664_MONOMER or MetaCyc_GJHZ_1665_MONOMER.
- H2O + D-erythrose 4-phosphate(2-) + phosphoenolpyruvate <=> 7-phospho-2-dehydro-3-deoxy-D-arabino-heptonate + phosphate in the intracellular. Phosphoenolpyruvate:D-erythrose-4-phosphate C-(1-carboxyvinyl)transferase (phosphate hydrolysing, 2-carboxy-2-oxoethyl-forming) (EC 2.5.1.54, 4.1.2.15), encoded by Asphe3_15350 or Asphe3_32290 or MetaCyc_GJHZ_1532_MONOMER or MetaCyc_GJHZ_3221_MONOMER.
- (-)-3-dehydroquinate + phosphate <=> 7-phospho-2-dehydro-3-deoxy-D-arabino-heptonate in the intracellular. 2-Dehydro-3-deoxy-D-arabino-heptonate 7-phosphate phosphate-lyase (cyclyzing) (EC 4.2.3.4, 4.6.1.3), encoded by Asphe3_20120 or MetaCyc_GJHZ_2007_MONOMER.
- anthranilate + 5-phosphoribosyl diphosphate <=> diphosphate(3-) + N-(5-phosphonato-beta-D-ribosyl)anthranilate in the intracellular. N-(5-Phospho-D-ribosyl)anthranilate:pyrophosphate phosphoribosyl-transferase (EC 2.4.2.18), encoded by Asphe3_19360 or MetaCyc_GJHZ_1931_MONOMER.
- N-(5-phosphonato-beta-D-ribosyl)anthranilate <=> 1-(2-carboxylatophenylamino)-1-deoxy-D-ribulose 5-phosphate(3-) in the intracellular. N-(5-Phospho-beta-D-ribosyl)anthranilate ketol-isomerase (EC 5.3.1.24), encoded by Asphe3_14570 or Asphe3_36060 or MetaCyc_GJHZ_3596_MONOMER.
- H2O + 3-Dehydroshikimate <=> (-)-3-dehydroquinate in the intracellular. 3-Dehydroquinate hydro-lyase (EC 4.2.1.10), encoded by Asphe3_33110 or MetaCyc_GJHZ_3303_MONOMER.

Subsystem: Phenylalanine, tyrosine and tryptophan biosynthesis